Pathway: Taurine and hypotaurine metabolism - Mannheimia haemolytica USDA-ARS-USMARC-184
KEGG pathway mhat00430
Organism: Mannheimia haemolytica USDA-ARS-USMARC-184 (Prokaryotes > Bacteria > other Gammaproteobacteria > Mannheimia)
Derived from the reference map by orthology, which does not show that the pathway is active here.
Class: Metabolism > Metabolism of other amino acids

Phosphate acetyltransferase-acetate kinase pathway, acetyl-CoA => acetate (module M00579, complete in this genome):
1. Acetyl-CoA <=> Acetyl phosphate. Acetyl-CoA + Orthophosphate <=> CoA + Acetyl phosphate (R00230, EC 2.3.1.8). Catalysed by phosphate acetyltransferase: pta (B824_13400).
2. Acetyl phosphate <=> Acetate. ATP + Acetate <=> ADP + Acetyl phosphate (R00315, EC 2.7.2.1). Catalysed by acetate kinase: B824_13390.

Modules complete in this genome:
Phosphate acetyltransferase-acetate kinase pathway, acetyl-CoA => acetate (M00579)
